Valine, leucine and isoleucine biosynthesis - Caulobacter sp. ErkDOM-YI
KEGG pathway caue00290
Organism: Caulobacter sp. ErkDOM-YI (Prokaryotes > Bacteria > Alphaproteobacteria > Caulobacter)
Projected from a reference pathway through KEGG orthologs, so not all of it need apply to this organism.
Only part of this genome's gene assignments is listed here.
Class: Metabolism > Amino acid metabolism

Reactions:
Pyruvate => (S)-2-Acetolactate. (S)-2-Acetolactate + CO2 <=> 2 Pyruvate (R00226, EC 2.2.1.6). Catalysed by acetolactate synthase I/III small subunit: ilvN (ACN2C6_05050).
2-Oxobutanoate => (S)-2-Aceto-2-hydroxybutanoate. Pyruvate + 2-Oxobutanoate <=> (S)-2-Aceto-2-hydroxybutanoate + CO2 (R08648, EC 2.2.1.6). Catalysed by acetolactate synthase I/III small subunit: ilvN.
(R)-2-Methylmalate => 2-Methylmaleate. (R)-2-Methylmalate <=> 2-Methylmaleate + H2O (R03896, EC 4.2.1.35). Catalysed by 3-isopropylmalate/(R)-2-methylmalate dehydratase small subunit: leuD (ACN2C6_00090).
2-Methylmaleate => D-erythro-3-Methylmalate. 2-Methylmaleate + H2O <=> D-erythro-3-Methylmalate (R03898, EC 4.2.1.35). Catalysed by 3-isopropylmalate/(R)-2-methylmalate dehydratase small subunit: leuD.
D-erythro-3-Methylmalate => 2-Oxobutanoate. 2-Oxobutanoate + CO2 + NADH + H+ <=> D-erythro-3-Methylmalate + NAD+ (R00994, EC 1.1.1.85). Catalysed by 3-isopropylmalate dehydrogenase: leuB (ACN2C6_00100).
alpha-Isopropylmalate <=> 2-Isopropylmaleate. alpha-Isopropylmalate <=> 2-Isopropylmaleate + H2O (R03968, EC 4.2.1.33). Catalysed by 3-isopropylmalate/(R)-2-methylmalate dehydratase small subunit: leuD.
(2R,3S)-3-Isopropylmalate <=> 2-Isopropylmaleate. (2R,3S)-3-Isopropylmalate <=> 2-Isopropylmaleate + H2O (R04001, EC 4.2.1.33). Catalysed by 3-isopropylmalate/(R)-2-methylmalate dehydratase small subunit: leuD.
(2R,3S)-3-Isopropylmalate <=> (2S)-2-Isopropyl-3-oxosuccinate. (2R,3S)-3-Isopropylmalate + NAD+ <=> (2S)-2-Isopropyl-3-oxosuccinate + NADH + H+ (R04426, EC 1.1.1.85). Catalysed by 3-isopropylmalate dehydrogenase: leuB.
